SRR9222461.asm1 (Gibbons-Lab/2021_microbiome_course_data): Secondary transporters
Organism: an organism or community that the file does not name
8 reactions and 6 genes.
The model file names no subsystems; reactions are grouped by the subsystem or pathway that their identifiers have in BiGG, VMH, KEGG or MetaCyc, so a group may be only a fragment of its pathway.

1. CAt6
   Calcium [cytosol] + Sodium [extracellular space] <-> Calcium [extracellular space] + Sodium [cytosol]
   Genes: k141_31_11

2. CELBt2
   Cellobiose [extracellular space] + H+ [extracellular space] -> Cellobiose [cytosol] + H+ [cytosol]
   Genes: k141_36_21

3. GALt2_3
   Beta D-Galactose [extracellular space] + H+ [extracellular space] -> Beta D-Galactose [cytosol] + H+ [cytosol]
   Genes: k141_36_21

4. GLCAt2
   Alpha D-glucose [extracellular space] + H+ [extracellular space] -> Alpha D-glucose [cytosol] + H+ [cytosol]
   Genes: k141_36_21

5. MALt3r
   H+ [extracellular space] + L-Malate [cytosol] -> H+ [cytosol] + L-Malate [extracellular space]
   Genes: k141_22_25

6. D sorbitol transport in via proton symport
   H+ [extracellular space] + D-Sorbitol [extracellular space] -> H+ [cytosol] + D-Sorbitol [cytosol]
   Genes: k141_36_21 or k141_84_4

7. XANt3
   Uracil [extracellular space] + Xanthine [extracellular space] -> Uracil [cytosol] + Xanthine [cytosol]
   Genes: k141_49_27

8. Major Facilitator(MFS) TCDB:2.A.1.14.6
   Sodium [extracellular space] + Phosphate [extracellular space] -> Sodium [cytosol] + Phosphate [cytosol]
   Genes: k141_44_62